A KEGG organism pathway
Organism: Pangasianodon hypophthalmus (striped catfish) (Eukaryotes > Animals > Fishes > Siluriformes) (part 2 of 3)
Genes are placed on KEGG's reference pathway by orthology. The organism may not use every step.

Further reactions:
  Pyruvate <=> Acetyl-CoA. Pyruvate + CoA + NAD+ <=> Acetyl-CoA + CO2 + NADH + H+ (R00209, EC 1.2.1.104). Catalysed by pyruvate dehydrogenase E1 component subunit alpha: pdha1b (113541059); pyruvate dehydrogenase E1 component subunit beta: pdhb (113538090); dihydrolipoyl dehydrogenase: dldh; pyruvate dehydrogenase E2 component (dihydrolipoyllysine-residue acetyltransferase): dlat (113541625).
  Oxaloacetate <=> Phosphoenolpyruvate. GTP + Oxaloacetate <=> GDP + Phosphoenolpyruvate + CO2 (R00431, EC 4.1.1.32). Catalysed by phosphoenolpyruvate carboxykinase (GTP): pck2 (113533807).
  Oxaloacetate <=> Phosphoenolpyruvate. ITP + Oxaloacetate <=> IDP + Phosphoenolpyruvate + CO2 (R00726, EC 4.1.1.32). Catalysed by phosphoenolpyruvate carboxykinase (GTP): pck2.
  Sinapyl alcohol <=> Syringyl lignin (R03919, EC 1.11.1.7). Catalysed by peroxiredoxin 6: prdx6 (113545239), 113547286.
  3,4-Dihydroxy-L-phenylalanine <=> Dopamine. 3,4-Dihydroxy-L-phenylalanine <=> Dopamine + CO2 (R02080, EC 4.1.1.28). Catalysed by aromatic-L-amino-acid/L-tryptophan decarboxylase: ddc.
  Dopamine <=> 3,4-Dihydroxyphenylacetaldehyde. Dopamine + H2O + Oxygen <=> 3,4-Dihydroxyphenylacetaldehyde + Ammonia + Hydrogen peroxide (R04300, EC 1.4.3.21, 1.4.3.4). Catalysed by monoamine oxidase: maoa (113525579), si:ch211-127i16.2 (113544102); primary-amine oxidase: aoc2 (113528079).
  L-Tyrosine <=> 3-(4-Hydroxyphenyl)pyruvate. L-Tyrosine + H2O + Oxygen <=> 3-(4-Hydroxyphenyl)pyruvate + Ammonia + Hydrogen peroxide (R00729, EC 1.4.3.2). Catalysed by L-amino-acid oxidase: il4i1 (113532631).
  L-Tyrosine <=> 3,4-Dihydroxy-L-phenylalanine. L-Tyrosine + Oxygen <=> 3,4-Dihydroxy-L-phenylalanine + H2O (R00731, EC 1.14.18.1). Catalysed by tyrosinase: 113543610, tyr (113544601).
  L-Tyrosine <=> 3-(4-Hydroxyphenyl)pyruvate. L-Tyrosine + 2-Oxoglutarate <=> 3-(4-Hydroxyphenyl)pyruvate + L-Glutamate (R00734, EC 2.6.1.1, 2.6.1.5). Catalysed by tyrosine aminotransferase: tat; aspartate aminotransferase, cytoplasmic: got1l1, got1; aspartate aminotransferase, mitochondrial: got2a.
  L-Tyrosine <=> Tyramine. L-Tyrosine <=> Tyramine + CO2 (R00736, EC 4.1.1.28). Catalysed by aromatic-L-amino-acid/L-tryptophan decarboxylase: ddc.
  Tyramine <=> Dopamine. Tyramine + Oxygen + NADH + H+ <=> Dopamine + NAD+ + H2O (R02383, EC 1.14.18.1). Catalysed by tyrosinase: 113543610, tyr.
  L-Tyrosine <=> 3,4-Dihydroxy-L-phenylalanine. L-Tyrosine + Tetrahydrobiopterin + Oxygen <=> 3,4-Dihydroxy-L-phenylalanine + 4a-Hydroxytetrahydrobiopterin (R07212, EC 1.14.16.2). Catalysed by tyrosine 3-monooxygenase: th (113529896), th2 (113532096).
  Coniferyl alcohol <=> Guaiacyl lignin (R02596, EC 1.11.1.7). Catalysed by peroxiredoxin 6: prdx6, 113547286.
  4-Coumaryl alcohol <=> p-Hydroxyphenyl lignin (R04007, EC 1.11.1.7). Catalysed by peroxiredoxin 6: prdx6, 113547286.
  Dimethylallyl diphosphate <=> tRNA containing 6-isopentenyladenosine. Dimethylallyl diphosphate + tRNA adenine <=> Diphosphate + tRNA containing 6-isopentenyladenosine (R01122, EC 2.5.1.75). Catalysed by tRNA dimethylallyltransferase: trit1 (113535906).
  Menaquinol <=> 2,3-Epoxymenaquinone. 2,3-Epoxymenaquinone + Gla protein + H2O <=> Menaquinol + Gla protein precursor + CO2 + Oxygen (R09991, EC 4.1.1.90). Catalysed by vitamin K-dependent gamma-carboxylase: ggcx (113544161).
  Menaquinone <=> 2,3-Epoxymenaquinone. 2,3-Epoxymenaquinone + Dithiothreitol <=> Menaquinone + Oxidized dithiothreitol + H2O (R09992, EC 1.17.4.4). Catalysed by vitamin-K-epoxide reductase (warfarin-sensitive): vkorc1 (113527539), vkorc1l1 (113531399).
  Phylloquinone <=> Vitamin K1 epoxide. Phylloquinone + Oxidized dithiothreitol + H2O <=> Vitamin K1 epoxide + Dithiothreitol (R03511, EC 1.17.4.4). Catalysed by vitamin-K-epoxide reductase (warfarin-sensitive): vkorc1, vkorc1l1.
  Phylloquinol <=> Vitamin K1 epoxide. Gla protein + Vitamin K1 epoxide + H2O <=> Gla protein precursor + Phylloquinol + CO2 + Oxygen (R05144, EC 4.1.1.90). Catalysed by vitamin K-dependent gamma-carboxylase: ggcx.
  L-Histidine <=> Histamine. L-Histidine <=> Histamine + CO2 (R01167, EC 4.1.1.22). Catalysed by histidine decarboxylase: hdc (113526698).
  2-Oxoglutarate <=> Succinyl-CoA. 2-Oxoglutarate + CoA + NAD+ <=> Succinyl-CoA + CO2 + NADH + H+ (R08549, EC 1.2.1.105). Catalysed by 2-oxoglutarate dehydrogenase E1 component: ogdhl (113544213), ogdhb (113544935), ogdha (113546040); dihydrolipoyl dehydrogenase: dldh; 2-oxoglutarate dehydrogenase E2 component (dihydrolipoamide succinyltransferase): dlst (113538901).
  L-Glutamate <=> L-Glutamyl 5-phosphate. ATP + L-Glutamate <=> ADP + L-Glutamyl 5-phosphate (R00239, EC 2.7.2.11). Catalysed by delta-1-pyrroline-5-carboxylate synthetase: aldh18a1 (113527399).
  L-Glutamate <=> N-Acetyl-L-glutamate. Acetyl-CoA + L-Glutamate <=> CoA + N-Acetyl-L-glutamate (R00259, EC 2.3.1.1). Catalysed by N-acetylglutamate synthase: nags (113528510).
  Uroporphyrinogen I <=> Coproporphyrinogen I. Uroporphyrinogen I <=> Coproporphyrinogen I + 4 CO2 (R04972, EC 4.1.1.37). Catalysed by uroporphyrinogen decarboxylase: urod.
  Coproporphyrinogen III <=> Coproporphyrin III. Coproporphyrinogen III + 3 Oxygen <=> Coproporphyrin III + 3 Hydrogen peroxide (R04178, EC 1.3.3.15). Catalysed by protoporphyrinogen/coproporphyrinogen III oxidase: ppox.
  Heme <=> Biliverdin. Heme + 3 [Reduced NADPH---hemoprotein reductase] + 3 Oxygen <=> Biliverdin + CO + Fe2+ + 3 [Oxidized NADPH---hemoprotein reductase] + 3 H2O (R00311, EC 1.14.14.18). Catalysed by heme oxygenase 1: hmox1a (113528249), 113538311; heme oxygenase 2: hmox2b (113528023).
  Heme <=> Heme O. Heme + H2O + trans,trans-Farnesyl diphosphate <=> Heme O + Diphosphate (R07411, EC 2.5.1.141). Catalysed by heme o synthase: cox10 (113527748).
  Heme O <=> Heme A. Heme O + H2O + 2 Acceptor <=> Heme A + 2 Reduced acceptor (R07412, EC 1.17.99.9). Catalysed by heme a synthase: cox15 (113544435).
  3-Phospho-D-glycerate <=> 3-Phospho-D-glyceroyl phosphate. ATP + 3-Phospho-D-glycerate <=> ADP + 3-Phospho-D-glyceroyl phosphate (R01512, EC 2.7.2.3). Catalysed by phosphoglycerate kinase: pgk1 (113541644).
  3-Phospho-D-glycerate <=> 3-Phosphonooxypyruvate. 3-Phospho-D-glycerate + NAD+ <=> 3-Phosphonooxypyruvate + NADH + H+ (R01513, EC 1.1.1.95). Catalysed by D-3-phosphoglycerate dehydrogenase / 2-oxoglutarate reductase: phgdh (113526128).
  L-Serine <=> Pyruvate. L-Serine <=> Pyruvate + Ammonia (R00220, EC 4.3.1.17, 4.3.1.19). Catalysed by threonine dehydratase: 113544275; L-serine/L-threonine ammonia-lyase: sdsl (113533750), sds (113542475).
  L-Serine <=> O-Phospho-L-serine. O-Phospho-L-serine + H2O <=> L-Serine + Orthophosphate (R00582, EC 3.1.3.3). Catalysed by phosphoserine phosphatase: psph (113543205).
  O-Phospho-L-serine <=> 3-Phosphonooxypyruvate. O-Phospho-L-serine + 2-Oxoglutarate <=> 3-Phosphonooxypyruvate + L-Glutamate (R04173, EC 2.6.1.52). Catalysed by phosphoserine aminotransferase: psat1 (113542459).
  L-Serine <=> L-Cysteine. L-Serine + Hydrogen sulfide <=> L-Cysteine + H2O (R00891, EC 4.2.1.22). Catalysed by cystathionine beta-synthase: cbsa (113537764), 113546747.
  L-Serine <=> L-Cystathionine. L-Serine + L-Homocysteine <=> L-Cystathionine + H2O (R01290, EC 4.2.1.22). Catalysed by cystathionine beta-synthase: cbsa, 113546747.
  L-Cystathionine <=> L-Cysteine. L-Cystathionine + H2O <=> L-Cysteine + Ammonia + 2-Oxobutanoate (R01001, EC 4.4.1.1). Catalysed by cystathionine gamma-lyase: cth (113545943).
  L-Cystathionine <=> L-Homocysteine. L-Cystathionine + H2O <=> L-Homocysteine + Ammonia + Pyruvate (R01286, EC 4.4.1.13). Catalysed by kynurenine---oxoglutarate transaminase / cysteine-S-conjugate beta-lyase / glutamine---phenylpyruvate transaminase: 113531568, 113531574, kyat1 (113531633), kyat3 (113532395).
  L-Homocysteine <=> L-Methionine. 5-Methyltetrahydrofolate + L-Homocysteine <=> Tetrahydrofolate + L-Methionine (R00946, EC 2.1.1.13). Catalysed by 5-methyltetrahydrofolate--homocysteine methyltransferase: mtr (113527537).
  2-Oxo-5-methylthiopentanoic acid <=> Homomethionine. 2-Oxo-5-methylthiopentanoic acid + L-Amino acid <=> Homomethionine + 2-Oxo acid (R08622, EC 2.6.1.-). Catalysed by branched-chain amino acid aminotransferase: bcat1.
  L-Homocysteine <=> L-Methionine. Betaine + L-Homocysteine <=> N,N-Dimethylglycine + L-Methionine (R02821, EC 2.1.1.5). Catalysed by betaine-homocysteine S-methyltransferase: bhmt (113535813).
  L-Homocysteine <=> L-Methionine. S-Methyl-L-methionine + L-Homocysteine <=> 2 L-Methionine (R11063, EC 2.1.1.10). Catalysed by homocysteine S-methyltransferase: zgc:172121 (113534111).
  D-Glycerate <=> 2-Phospho-D-glycerate. D-Glycerate + ATP <=> 2-Phospho-D-glycerate + ADP (R08572, EC 2.7.1.165). Catalysed by glycerate 2-kinase: glyctk (113531234).
  2-Phospho-D-glycerate <=> Phosphoenolpyruvate. 2-Phospho-D-glycerate <=> Phosphoenolpyruvate + H2O (R00658, EC 4.2.1.11). Catalysed by enolase 1/2/3: eno3 (113525451), eno1a (113530484), 113531007, eno1b (113531047), eno2 (113535216); enolase 4: eno4 (113545108).
  2-Phospho-D-glycerate <=> 3-Phospho-D-glycerate (R01518, EC 5.4.2.11). Catalysed by 2,3-bisphosphoglycerate-dependent phosphoglycerate mutase: pgam1b (113537430), pgam2 (113543109), pgam1a (113545796); bisphosphoglycerate/phosphoglycerate mutase: bpgm (113529410).
  Ammonia <=> L-Glutamine. L-Glutamine + H2O <=> L-Glutamate + Ammonia (R00256, EC 3.5.1.2, 6.3.5.5). Catalysed by glutaminase: glsa (113524301), glsb (113526010), glsl (113529317), gls2a (113531009), gls2b (113538007); carbamoyl-phosphate synthase / aspartate carbamoyltransferase / dihydroorotase: cad.
  L-Proline <=> (S)-1-Pyrroline-5-carboxylate. L-Proline + NAD+ <=> (S)-1-Pyrroline-5-carboxylate + NADH + H+ (R01248, EC 1.5.1.2). Catalysed by pyrroline-5-carboxylate reductase: pycr3 (113529049), pycr1b (113536746).
  L-Proline <=> (S)-1-Pyrroline-5-carboxylate. L-Proline + NADP+ <=> (S)-1-Pyrroline-5-carboxylate + NADPH + H+ (R01251, EC 1.5.1.2). Catalysed by pyrroline-5-carboxylate reductase: pycr3, pycr1b.
  L-Proline <=> (S)-1-Pyrroline-5-carboxylate. L-Proline + Quinone <=> (S)-1-Pyrroline-5-carboxylate + Hydroquinone (R01253, EC 1.5.5.2). Catalysed by proline dehydrogenase: prodha (113535791), prodhb (113536852).
  ATP + Glycerol <=> ADP + sn-Glycerol 3-phosphate (R00847, EC 2.7.1.30). Catalysed by glycerol kinase: gk (113537471), 113540058.
  ATP + Glycerone <=> ADP + Glycerone phosphate (R01011, EC 2.7.1.29). Catalysed by triose/dihydroxyacetone kinase / FAD-AMP lyase (cyclizing): tkfc (113540118).
  ADP <=> ATP. ATP + H2O <=> ADP + Orthophosphate (R00086, EC 3.6.1.15, 3.6.1.5, 3.6.1.-). Catalysed by adenosinetriphosphatase: entpd2b (113535637), entpd2 (113536885); apyrase: entpd1 (113527410), entpd8 (113527692), entpd3 (113533761); nucleoside-triphosphatase: ntpcr (113534921).
  ATP + 1-Acylglycerol <=> ADP + 1-Acyl-sn-glycerol 3-phosphate (R02757, EC 2.7.1.94). Catalysed by acylglycerol kinase: agk (113534260).
  Links 1-Acylglycerol and Glycerol. 1-Acylglycerol + H2O <=> Glycerol + Fatty acid (R01351, EC 3.1.1.23). Catalysed by acylglycerol lipase: mgll (113530348); abhydrolase domain-containing protein 16A: abhd16a (113542619).
  Links D-Glyceraldehyde and D-Glycerate. D-Glyceraldehyde + NAD+ + H2O <=> D-Glycerate + NADH + H+ (R01752, EC 1.2.1.3). Catalysed by aldehyde dehydrogenase (NAD+): aldh16a1, 113532712, 113532713, aldh3a2b, aldh2; aldehyde dehydrogenase family 9 member A1: aldh9a1a.1, aldh9a1b; aldehyde dehydrogenase family 7 member A1: aldh7a1.
  Links Glycerol and Triacylglycerol. Glycerol + Fatty acid <=> Triacylglycerol (R01350, EC 3.1.1.34). Catalysed by lipoprotein lipase: lplb (113533484), lpla (113536621), lpl2a (113536692).
  Links Triacylglycerol and 1,2-Diacyl-sn-glycerol. Triacylglycerol + H2O <=> 1,2-Diacyl-sn-glycerol + Fatty acid (R02250, EC 3.1.1.3). Catalysed by bile salt-stimulated lipase: cel.2 (113535711); patatin-like phospholipase domain-containing protein 3: 113532140, 113532141; pancreatic triacylglycerol lipase: 113537762; patatin-like phospholipase domain-containing protein 2: pnpla2 (113529505), 113546554; hepatic triacylglycerol lipase: lipcb (113529776), lipca (113540993); endothelial lipase: lipg (113525507).
  1,2-Diacyl-sn-glycerol <=> Phosphatidate. Phosphatidate + H2O <=> 1,2-Diacyl-sn-glycerol + Orthophosphate (R02239, EC 3.1.3.4). Catalysed by phospholipid phosphatase: plpp2a (113533363), plpp1b (113535909), plpp1a (113543993), plpp3 (113545159), ppap2d (113546273), 113547295; phosphatidate phosphatase LPIN: lpin1b (113528692), zgc:123305 (113531373), lpin1a (113533926), lpin2 (113539963), lpin2 (113540483); diacylglycerol diphosphate phosphatase / phosphatidate phosphatase: plpp4 (113541883), plpp5 (113543935).
  Phosphatidylserine <=> Phosphatidylethanolamine. Phosphatidylserine <=> Phosphatidylethanolamine + CO2 (R02055, EC 4.1.1.65). Catalysed by phosphatidylserine decarboxylase: pisd (113531386).
  Phosphatidylethanolamine <=> Phosphatidate. Phosphatidylethanolamine + H2O <=> Ethanolamine + Phosphatidate (R02051, EC 3.1.4.4). Catalysed by phospholipase D1/2: pld1a (113524405), pld2 (113531245), pld1b (113541206), si:ch211-168k14.2 (113546638); phospholipase D3/4: pld3 (113526997), pld4 (113538610).
  Phosphatidate <=> CDP-diacylglycerol. CTP + Phosphatidate <=> Diphosphate + CDP-diacylglycerol (R01799, EC 2.7.7.41). Catalysed by phosphatidate cytidylyltransferase: cds2 (113536841), cds1 (113537026).
  Phosphatidylcholine <=> Phosphatidate. Phosphatidylcholine + H2O <=> Phosphatidate + Choline (R01310, EC 3.1.4.4). Catalysed by phospholipase D1/2: pld1a, pld2, pld1b, si:ch211-168k14.2; phospholipase D3/4: pld3, pld4.
  Phosphatidate <=> 1-Acyl-sn-glycerol 3-phosphate. Phosphatidate + CoA <=> 1-Acyl-sn-glycerol 3-phosphate + Acyl-CoA (R02241, EC 2.3.1.51). Catalysed by lysophosphatidate acyltransferase: agpat2 (113535814); lysocardiolipin and lysophospholipid acyltransferase: lclat1 (113541993); lysophospholipid acyltransferase 1/2: mboat2b (113532392), mboat1 (113533691), mboat2a (113538784); lysophosphatidic acid acyltransferase / lysophosphatidylinositol acyltransferase: agpat3 (113537458), agpat4 (113544299); lysophosphatidiate acyltransferase: agpat5 (113542003).
  1,2-Diacyl-sn-glycerol <=> Phosphatidate. ATP + 1,2-Diacyl-sn-glycerol <=> ADP + Phosphatidate (R02240, EC 2.7.1.107). Catalysed by diacylglycerol kinase (ATP): dgke (113523662), dgkh (113524181), dgkg (113525843), dgkzb (113530152), dgki (113532024), si:dkey-172j4.3 (113539908), 113544537, dgkaa (113545646), dgkza (113546735), dgkq (113546965).
  Links Triacylglycerol and 1,2-Diacyl-sn-glycerol. Triacylglycerol + CoA <=> 1,2-Diacyl-sn-glycerol + Acyl-CoA (R02251, EC 2.3.1.20). Catalysed by diacylglycerol O-acyltransferase 1: dgat1b (113534178), dgat1a (113536104); diacylglycerol O-acyltransferase 2: dgat2 (113524198), mogat3b (113531204).
  Phosphatidylcholine <=> (9Z,12Z,15Z)-Octadecatrienoic acid. Phosphatidylcholine + H2O <=> 1-Acyl-sn-glycero-3-phosphocholine + (9Z,12Z,15Z)-Octadecatrienoic acid (R07859, EC 3.1.1.4). Catalysed by secretory phospholipase A2: 113523962, pla2g12a (113524724), 113524859, proca1 (113532930), pla2g10 (113536273), pla2g12b (113542057), 113542489, 113543959, 113543961, 113543995, 113544184, 113544185, 113544769, pla2g1b (113546112); phospholipase B1, membrane-associated: plb1 (113525192), 113545116, plb1 (113545259), si:dkey-177p2.18 (113547666); cytosolic phospholipase A2: pla2g4c (113533151), pla2g4aa (113539246), 113544977, 113545129, 113545137, pla2g4ab (113546810); calcium-independent phospholipase A2: pla2g6 (113547636); HRAS-like suppressor 3: 113528737.
  Phosphatidylcholine <=> (9Z,12Z,15Z)-Octadecatrienoic acid. Phosphatidylcholine + H2O <=> 2-Acyl-sn-glycero-3-phosphocholine + (9Z,12Z,15Z)-Octadecatrienoic acid (R07860, EC 3.1.1.32). Catalysed by HRAS-like suppressor 3: 113528737.
  Phosphatidylethanolamine <=> 1,2-Diacyl-sn-glycerol. Phosphatidylethanolamine + H2O <=> 1,2-Diacyl-sn-glycerol + Ethanolamine phosphate (R02052, EC 3.1.4.62). Catalysed by sphingomyelin synthase / ceramide phosphoethanolamine synthase / phosphatidylethanolamine phospholipase C: sgms1b (113527522), sgms2b (113530982), sgms2a (113543706), sgms1a (113547722); ceramide phosphoethanolamine synthase / phosphatidylethanolamine phospholipase C: 113525808, samd8 (113533744).
  Phosphatidylethanolamine <=> Phosphatidyl-N-methylethanolamine. S-Adenosyl-L-methionine + Phosphatidylethanolamine <=> S-Adenosyl-L-homocysteine + Phosphatidyl-N-methylethanolamine (R02056, EC 2.1.1.17). Catalysed by phosphatidylethanolamine/phosphatidyl-N-methylethanolamine N-methyltransferase: pemt (113539038).
  Phosphatidyl-N-methylethanolamine <=> Phosphatidyl-N-dimethylethanolamine. S-Adenosyl-L-methionine + Phosphatidyl-N-methylethanolamine <=> S-Adenosyl-L-homocysteine + Phosphatidyl-N-dimethylethanolamine (R03424, EC 2.1.1.71). Catalysed by phosphatidylethanolamine/phosphatidyl-N-methylethanolamine N-methyltransferase: pemt.
  Phosphatidyl-N-dimethylethanolamine <=> Phosphatidylcholine. S-Adenosyl-L-methionine + Phosphatidyl-N-dimethylethanolamine <=> S-Adenosyl-L-homocysteine + Phosphatidylcholine (R01320, EC 2.1.1.71). Catalysed by phosphatidylethanolamine/phosphatidyl-N-methylethanolamine N-methyltransferase: pemt.
  Phosphatidylethanolamine <=> 1,2-Diacyl-sn-glycerol. CDP-ethanolamine + 1,2-Diacyl-sn-glycerol <=> CMP + Phosphatidylethanolamine (R02057, EC 2.7.8.1). Catalysed by ethanolaminephosphotransferase: selenoi (113530565).
  Phosphatidylserine <=> Phosphatidylethanolamine. Phosphatidylethanolamine + L-Serine <=> Phosphatidylserine + Ethanolamine (R07376, EC 2.7.8.29). Catalysed by phosphatidylserine synthase 2: ptdss2 (113529441).
  ADP <=> ATP. ATP + NDP <=> ADP + Nucleoside triphosphate (R00331, EC 2.7.4.6). Catalysed by nucleoside-diphosphate kinase: nme4 (113527910), nme3 (113527949), nme7 (113532502), nme6 (113545169); adenylate/nucleoside-diphosphate kinase: ak9 (113546796).
  L-Ornithine <=> L-Glutamate 5-semialdehyde. L-Ornithine + 2-Oxoglutarate <=> L-Glutamate 5-semialdehyde + L-Glutamate (R00667, EC 2.6.1.13). Catalysed by ornithine--oxo-acid transaminase: oat (113527461).
  L-Glutamate 5-semialdehyde <=> L-Glutamyl 5-phosphate. L-Glutamate 5-semialdehyde + Orthophosphate + NADP+ <=> L-Glutamyl 5-phosphate + NADPH + H+ (R03313, EC 1.2.1.41). Catalysed by delta-1-pyrroline-5-carboxylate synthetase: aldh18a1.
  L-Ornithine <=> Putrescine. L-Ornithine <=> Putrescine + CO2 (R00670, EC 4.1.1.17). Catalysed by ornithine decarboxylase: odc1 (113538863).
  N-Methylputrescine <=> 1-Methylpyrrolinium. N-Methylputrescine + Oxygen + H+ <=> 1-Methylpyrrolinium + Hydrogen peroxide + Ammonia (R04027, EC 1.4.3.21). Catalysed by primary-amine oxidase: aoc2.
  S-Adenosylmethioninamine + Putrescine <=> Spermidine. S-Adenosylmethioninamine + Putrescine <=> 5'-Methylthioadenosine + Spermidine (R01920, EC 2.5.1.16). Catalysed by spermidine synthase: srm (113530297).
  sn-Glycerol 3-phosphate <=> Glycerone phosphate. sn-Glycerol 3-phosphate + NAD+ <=> Glycerone phosphate + NADH + H+ (R00842, EC 1.1.1.8). Catalysed by glycerol-3-phosphate dehydrogenase (NAD+): gpd1c (113525376), gpd1l (113526606), gpd1a (113535164), gpd1b (113538032).
  sn-Glycerol 3-phosphate <=> Glycerone phosphate. sn-Glycerol 3-phosphate + FAD <=> Glycerone phosphate + FADH2 (R00848, EC 1.1.5.3). Catalysed by glycerol-3-phosphate dehydrogenase: gpd2 (113538335).
  sn-Glycerol 3-phosphate <=> 1-Acyl-sn-glycerol 3-phosphate. sn-Glycerol 3-phosphate + Acyl-CoA <=> 1-Acyl-sn-glycerol 3-phosphate + CoA (R00851, EC 2.3.1.15). Catalysed by glycerol-3-phosphate O-acyltransferase 1/2: gpam (113527513), gpat2 (113546033); glycerol-3-phosphate O-acyltransferase 3/4: agpat9l (113528164), gpat4 (113533124), gpat3 (113543179), gpat4 (113544062).
  D-Ribulose 5-phosphate <=> D-Xylulose 5-phosphate (R01529, EC 5.1.3.1). Catalysed by ribulose-phosphate 3-epimerase: rpe (113540112).
  4-Hydroxy-3-polyprenylbenzoate <=> 3,4-Dihydroxy-5-polyprenylbenzoate. 4-Hydroxy-3-polyprenylbenzoate + 2 Reduced [2Fe-2S] ferredoxin + Oxygen + 2 H+ <=> 3,4-Dihydroxy-5-polyprenylbenzoate + 2 Oxidized [2Fe-2S] ferredoxin + H2O (R08770, EC 1.14.15.45). Catalysed by 4-hydroxy-3-polyprenylbenzoate 5-hydroxylase / 2-methoxy-6-polyprenylphenol 4-hydroxylase: coq6 (113538696).
  3,4-Dihydroxy-5-polyprenylbenzoate <=> 3-Methoxy-4-hydroxy-5-polyprenylbenzoate. 3,4-Dihydroxy-5-polyprenylbenzoate + S-Adenosyl-L-methionine <=> 3-Methoxy-4-hydroxy-5-polyprenylbenzoate + S-Adenosyl-L-homocysteine (R08771, EC 2.1.1.114). Catalysed by polyprenyldihydroxybenzoate methyltransferase / 3-demethylubiquinol 3-O-methyltransferase: coq3 (113543171).
  3-Methoxy-4-hydroxy-5-polyprenylbenzoate <=> 2-Polyprenyl-6-methoxyphenol. 3-Methoxy-4-hydroxy-5-polyprenylbenzoate <=> 2-Polyprenyl-6-methoxyphenol + CO2 (R08772, EC 4.1.1.130). Catalysed by 4-hydroxy-3-methoxy-5-polyprenylbenzoate decarboxylase: coq4 (113531131).
  2-Polyprenyl-6-methoxyphenol <=> 2-Polyprenyl-6-methoxy-1,4-benzoquinone. 2-Polyprenyl-6-methoxyphenol + Oxygen <=> 2-Polyprenyl-6-methoxy-1,4-benzoquinone + H2O (R08773, EC 1.14.13.-). Catalysed by 4-hydroxy-3-polyprenylbenzoate 5-hydroxylase / 2-methoxy-6-polyprenylphenol 4-hydroxylase: coq6.
  2-Polyprenyl-6-methoxy-1,4-benzoquinone <=> 2-Polyprenyl-3-methyl-6-methoxy-1,4-benzoquinone. 2-Polyprenyl-6-methoxy-1,4-benzoquinone + S-Adenosyl-L-methionine <=> 2-Polyprenyl-3-methyl-6-methoxy-1,4-benzoquinone + S-Adenosyl-L-homocysteine (R08774). Catalysed by 2-methoxy-6-polyprenyl-1,4-benzoquinol methylase: coq5.
  2-Polyprenyl-3-methyl-6-methoxy-1,4-benzoquinone <=> 2-Polyprenyl-3-methyl-5-hydroxy-6-methoxy-1,4-benzoquinone. 2-Polyprenyl-3-methyl-6-methoxy-1,4-benzoquinone + Reduced acceptor + Oxygen <=> 2-Polyprenyl-3-methyl-5-hydroxy-6-methoxy-1,4-benzoquinone + Acceptor + H2O (R08775, EC 1.14.13.-). Catalysed by 3-demethoxyubiquinol 3-hydroxylase: coq7.
  2-Polyprenyl-3-methyl-5-hydroxy-6-methoxy-1,4-benzoquinone <=> Ubiquinone. 2-Polyprenyl-3-methyl-5-hydroxy-6-methoxy-1,4-benzoquinone + S-Adenosyl-L-methionine <=> Ubiquinone + S-Adenosyl-L-homocysteine (R08781, EC 2.1.1.64). Catalysed by polyprenyldihydroxybenzoate methyltransferase / 3-demethylubiquinol 3-O-methyltransferase: coq3.
  2-Polyprenyl-3-methyl-6-methoxy-1,4-benzoquinone <=> 2-Polyprenyl-3-methyl-5-hydroxy-6-methoxy-1,4-benzoquinone. 2-Polyprenyl-3-methyl-6-methoxy-1,4-benzoquinone + NADH + Oxygen <=> 2-Polyprenyl-3-methyl-5-hydroxy-6-methoxy-1,4-benzoquinone + NAD+ + H2O (R13408, EC 1.14.13.253). Catalysed by 3-demethoxyubiquinone 3-hydroxylase (NADH): coq7.
  D-Fructose 6-phosphate <=> D-Fructose 1,6-bisphosphate. ATP + D-Fructose 6-phosphate <=> ADP + D-Fructose 1,6-bisphosphate (R00756, EC 2.7.1.11). Catalysed by 6-phosphofructokinase 1: pfkla (113525929), pfkma (113530913), pfklb (113536641), pfkpa (113545444), pfkmb (113545834).
  D-Fructose 1,6-bisphosphate <=> Glycerone phosphate + D-Glyceraldehyde 3-phosphate (R01068, EC 4.1.2.13). Catalysed by fructose-bisphosphate aldolase, class I: aldoab (113527750), aldoca (113532583), aldocb (113541568), aldob (113542790).
  D-Glyceraldehyde 3-phosphate <=> Glycerone phosphate (R01015, EC 5.3.1.1). Catalysed by triosephosphate isomerase (TIM): tpi1b (113542491).
  D-Glyceraldehyde 3-phosphate <=> 3-Phospho-D-glyceroyl phosphate. D-Glyceraldehyde 3-phosphate + Orthophosphate + NAD+ <=> 3-Phospho-D-glyceroyl phosphate + NADH + H+ (R01061, EC 1.2.1.12). Catalysed by glyceraldehyde 3-phosphate dehydrogenase (phosphorylating): gapdh (113533894); glyceraldehyde-3-phosphate dehydrogenase (phosphorylating), spermatogenic: gapdhs (113533107).
  D-Glyceraldehyde 3-phosphate + D-Fructose 6-phosphate <=> D-Erythrose 4-phosphate + D-Xylulose 5-phosphate. D-Fructose 6-phosphate + D-Glyceraldehyde 3-phosphate <=> D-Erythrose 4-phosphate + D-Xylulose 5-phosphate (R01067, EC 2.2.1.1). Catalysed by transketolase: tktb (113530594), tkta (113533600).
  D-Glyceraldehyde 3-phosphate + Sedoheptulose 7-phosphate <=> D-Xylulose 5-phosphate + D-Ribose 5-phosphate. Sedoheptulose 7-phosphate + D-Glyceraldehyde 3-phosphate <=> D-Ribose 5-phosphate + D-Xylulose 5-phosphate (R01641, EC 2.2.1.1). Catalysed by transketolase: tktb, tkta.
  D-Ribose 5-phosphate <=> 5-Phospho-alpha-D-ribose 1-diphosphate. ATP + D-Ribose 5-phosphate <=> AMP + 5-Phospho-alpha-D-ribose 1-diphosphate (R01049, EC 2.7.6.1). Catalysed by ribose-phosphate pyrophosphokinase: prps2 (113537525), prps1b (113542789).
  D-Ribose 5-phosphate <=> D-Ribulose 5-phosphate (R01056, EC 5.3.1.6). Catalysed by ribose 5-phosphate isomerase A: rpia (113543519).
  D-Glyceraldehyde 3-phosphate + Sedoheptulose 7-phosphate <=> D-Erythrose 4-phosphate + D-Fructose 6-phosphate. Sedoheptulose 7-phosphate + D-Glyceraldehyde 3-phosphate <=> D-Erythrose 4-phosphate + D-Fructose 6-phosphate (R08575, EC 2.2.1.2). Catalysed by transaldolase: taldo1 (113526982).
  D-Fructose 6-phosphate <=> D-Fructose 1,6-bisphosphate. D-Fructose 1,6-bisphosphate + H2O <=> D-Fructose 6-phosphate + Orthophosphate (R00762, EC 3.1.3.11). Catalysed by fructose-1,6-bisphosphatase I: fbp1a (113536828), fbp2 (113536879), 113537210.
  L-2-Aminoadipate <=> 2-Oxoadipate. L-2-Aminoadipate + 2-Oxoglutarate <=> 2-Oxoadipate + L-Glutamate (R01939, EC 2.6.1.39). Catalysed by kynurenine/2-aminoadipate aminotransferase: aadat (113539769).
  2-Oxoadipate <=> Glutaryl-CoA. 2-Oxoadipate + CoA + NAD+ <=> Glutaryl-CoA + CO2 + NADH + H+ (R01933, EC 1.2.1.-). Catalysed by dihydrolipoyl dehydrogenase: dldh; 2-oxoglutarate dehydrogenase E2 component (dihydrolipoamide succinyltransferase): dlst; 2-oxoadipate dehydrogenase E1 component: dhtkd1 (113530129).

The pathway described above: Biosynthesis of secondary metabolites - Pangasianodon hypophthalmus (striped catfish)
KEGG pathway phyp01110
